Mycolic acid biosynthesis - Arthrobacter sp. QXT-31
KEGG pathway arq00074
Organism: Arthrobacter sp. QXT-31 (Prokaryotes > Bacteria > Actinomycetota > Arthrobacter)
The steps and any description are KEGG's general ones. This genome's genes are matched to them by orthology.
Class: Metabolism > Lipid metabolism

[Reactions]
Acetyl-CoA => Malonyl-CoA. ATP + Acetyl-CoA + HCO3- <=> ADP + Orthophosphate + Malonyl-CoA (R00742, EC 6.4.1.2). Catalysed by acetyl-CoA/propionyl-CoA/long-chain acyl-CoA carboxylase, biotin carboxylase, biotin carboxyl carrier protein: BWQ92_03525, BWQ92_13520.
Malonyl-CoA + Acyl-carrier protein => Malonyl-[acyl-carrier protein]. Malonyl-CoA + Acyl-carrier protein <=> CoA + Malonyl-[acyl-carrier protein] (R01626, EC 2.3.1.39). Catalysed by [acyl-carrier-protein] S-malonyltransferase: BWQ92_19565.
Very-long-chain acyl-CoA => Very-long-chain alpha-carboxyacyl-CoA. ATP + Very-long-chain acyl-CoA + HCO3- <=> ADP + Orthophosphate + Very-long-chain alpha-carboxyacyl-CoA (R13256, EC 6.4.1.-). Catalysed by acetyl-CoA/propionyl-CoA/long-chain acyl-CoA carboxylase, biotin carboxylase, biotin carboxyl carrier protein: BWQ92_03525, BWQ92_13520; propionyl-CoA/long-chain acyl-CoA carboxylase carboxyl transferase subunit: BWQ92_03480.
Apo-[acyl-carrier protein] => Acyl-carrier protein. CoA + Apo-[acyl-carrier protein] <=> Adenosine 3',5'-bisphosphate + Acyl-carrier protein (R01625, EC 2.7.8.7). Catalysed by holo-[acyl-carrier protein] synthase: BWQ92_16820.

[Other genes on the map]
BWQ92_19555: acyl carrier protein [K02078]
